GCF_000203855.3_ASM20385v3_genomic (zimmmermann-kogadeeva-group/GEMsembler): PWY-8404
Organism: an organism or community that the file does not name
23 reactions and 11 genes.

1. 2-phospho-D-glycerate hydro-lyase (phosphoenolpyruvate-forming) (rxn00459_c0), EC 4.2.1.11
   2-Phospho-D-glycerate ⇌ H2O + Phosphoenolpyruvate  (cytosol)
   Genes: NC_004567.2_728190_729482 or NC_004567.2_1741103_1739856

2. ATP:pyruvate 2-O-phosphotransferase (rxn00148_c0), EC 2.7.1.40
   H+ + ADP + Phosphoenolpyruvate → Pyruvate + ATP  (cytosol)
   Genes: NC_004567.2_1713566_1711824

3. GTP:pyruvate 2-O-phosphotransferase (rxn00304_c0), EC 2.7.1.40
   H+ + Phosphoenolpyruvate + GDP → Pyruvate + GTP  (cytosol)
   Genes: NC_004567.2_1713566_1711824

4. CTP:pyruvate 2-O-phosphotransferase (rxn00411_c0), EC 2.7.1.40
   H+ + Phosphoenolpyruvate + CDP → Pyruvate + CTP  (cytosol)
   Genes: NC_004567.2_1713566_1711824

5. UTP:pyruvate 2-O-phosphotransferase (rxn00460_c0), EC 2.7.1.40
   H+ + UDP + Phosphoenolpyruvate → Pyruvate + UTP  (cytosol)
   Genes: NC_004567.2_1713566_1711824

6. ITP:pyruvate 2-O-phosphotransferase (rxn00517_c0), EC 2.7.1.40
   H+ + Phosphoenolpyruvate + IDP → Pyruvate + ITP  (cytosol)
   Genes: NC_004567.2_1713566_1711824

7. dATP:pyruvate 2-O-phosphotransferase (rxn00840_c0), EC 2.7.1.40
   H+ + Phosphoenolpyruvate + dADP → Pyruvate + dATP  (cytosol)
   Genes: NC_004567.2_1713566_1711824

8. dGTP:pyruvate 2-O-phosphotransferase (rxn01354_c0), EC 2.7.1.40
   H+ + Phosphoenolpyruvate + dGDP → Pyruvate + dGTP  (cytosol)
   Genes: NC_004567.2_1713566_1711824

9. NTP:pyruvate O2-phosphotransferase (rxn01667_c0), EC 2.7.1.40
   H+ + Phosphoenolpyruvate + NDP → Pyruvate + NTP  (cytosol)
   Genes: NC_004567.2_1713566_1711824

10. ATP:D-fructose 1-phosphotransferase (rxn00627_c0), EC 2.7.1.3
   ATP + D-Fructose → H+ + ADP + D-fructose-1-phosphate  (cytosol)

11. D-Fructose 1-phosphate D-glyceraldehyde-3-phosphate-lyase (rxn01870_c0), EC 4.1.2.13, 4.1.2.7
   D-fructose-1-phosphate ⇌ Glycerone-phosphate + D-Glyceraldehyde  (cytosol)
   Genes: NC_004567.2_301990_302832

12. D-glyceraldehyde-3-phosphate aldose-ketose-isomerase (rxn00747_c0), EC 5.3.1.1
   Glyceraldehyde3-phosphate ⇌ Glycerone-phosphate  (cytosol)
   Genes: NC_004567.2_727350_728090

13. D-fructose-1,6-bisphosphate D-glyceraldehyde-3-phosphate-lyase (glycerone-phosphate-forming) (rxn00786_c0), EC 4.1.2.13, 4.1.2.7
   D-fructose-1,6-bisphosphate ⇌ Glycerone-phosphate + Glyceraldehyde3-phosphate  (cytosol)
   Genes: NC_004567.2_301990_302832

14. Sedoheptulose 1,7-bisphosphate D-glyceraldehyde-3-phosphate-lyase (rxn01334_c0), EC 4.1.2.13, 4.1.2.7
   Sedoheptulose 1,7-bisphosphate ⇌ Glycerone-phosphate + D-Erythrose4-phosphate  (cytosol)
   Genes: NC_004567.2_301990_302832

15. beta-D-fructose-1,6-bisphosphate D-glyceraldehyde-3-phosphate-lyase (glycerone-phosphate-forming) (rxn15116_c0), EC 4.1.2.13, 4.1.2.7
   1,6-di-O-phosphonato-beta-D-fructofuranose ⇌ Glycerone-phosphate + Glyceraldehyde3-phosphate  (cytosol)
   Genes: NC_004567.2_301990_302832

16. D-Glyceraldehyde-3-phosphate:NAD+ oxidoreductase(phosphorylating) (rxn00781_c0), EC 1.2.1.12
   Phosphate + NAD + Glyceraldehyde3-phosphate ⇌ H+ + NADH + 1,3-Bisphospho-D-glycerate  (cytosol)
   Genes: NC_004567.2_724978_725997

17. ATP:3-phospho-D-glycerate 1-phosphotransferase (rxn01100_c0), EC 2.7.2.3
   ATP + 3-Phosphoglycerate ⇌ ADP + 1,3-Bisphospho-D-glycerate  (cytosol)
   Genes: NC_004567.2_726136_727320

18. ATP:D-glyceraldehyde 3-phosphotransferase (rxn00780_c0), EC 2.7.1.28
   ATP + D-Glyceraldehyde → H+ + ADP + Glyceraldehyde3-phosphate  (cytosol)
   Genes: NC_004567.2_144278_143298 or NC_004567.2_144446_145432

19. 2,3-bisphospho-D-glycerate 2-phosphohydrolase (rxn01104_c0), EC 5.4.2.11, 3.1.3.13
   H2O + DPG → Phosphate + 2 H+ + 3-Phosphoglycerate  (cytosol)
   Genes: NC_004567.2_2828344_2827658 or NC_004567.2_570711_571385

20. 2-Phospho-D-glycerate 2,3-phosphomutase (rxn01106_c0), EC 5.4.2.11, 3.1.3.13
   2-Phospho-D-glycerate ⇌ 3-Phosphoglycerate  (cytosol)
   Genes: NC_004567.2_2828344_2827658 or NC_004567.2_570711_571385

21. ATP:sedoheptulose 1-phosphotransferase (rxn02703_c0), EC 2.7.1.3
   ATP + Volemulose → ADP + Sedoheptulose 1-phosphate  (cytosol)

22. 3-Phospho-D-erythronate hydro-lyase (rxn02936_c0), EC 4.2.1.11
   3-Phospho-D-erythronate ⇌ H2O + Phosphoenol-4-deoxy-3-tetrulosonate  (cytosol)
   Genes: NC_004567.2_728190_729482 or NC_004567.2_1741103_1739856

23. ATP:sedoheptulose 1-phosphotransferase (rxn15430_c0), EC 2.7.1.3
   ATP + beta-D-Sedoheptulose → ADP + Sedoheptulose 1-phosphate  (cytosol)